# Cationic antimicrobial peptide (CAMP) resistance - Actinoplanes sp. N902-109
KEGG pathway actn01503
Organism: Actinoplanes sp. N902-109 (Prokaryotes > Bacteria > Actinomycetota > Actinoplanes)
The steps and any description are KEGG's general ones. This genome's genes are matched to them by orthology.
Class: Human Diseases > Drug resistance: antimicrobial

[Genes]
- cwlM (L083_8199): cell wall hydrolase/autolysin [K01448; EC 3.5.1.28]
- ppiA (L083_8093): peptidylprolyl isomerase [K03767; EC 5.2.1.8]
